A KEGG organism pathway
Organism: Desulforapulum autotrophicum (Prokaryotes > Bacteria > Thermodesulfobacteriota > Desulforapulum) (part 1 of 2)
Projected from a reference pathway through KEGG orthologs, so not all of it need apply to this organism.

Reaction sequence 1
1. Pyruvate <=> (S)-2-Acetolactate. (S)-2-Acetolactate + CO2 <=> 2 Pyruvate (R00226, EC 2.2.1.6). Catalysed by acetolactate synthase I/II/III large subunit: ilvG (HRM2_20990), ilvB (HRM2_29030); acetolactate synthase I/III small subunit: ilvH (HRM2_20980).
2. (S)-2-Acetolactate <=> 3-Hydroxy-3-methyl-2-oxobutanoic acid (R05071, EC 1.1.1.86). Catalysed by ketol-acid reductoisomerase: ilvC (HRM2_21070).
3. 3-Hydroxy-3-methyl-2-oxobutanoic acid <=> (R)-2,3-Dihydroxy-3-methylbutanoate. (R)-2,3-Dihydroxy-3-methylbutanoate + NADP+ <=> 3-Hydroxy-3-methyl-2-oxobutanoic acid + NADPH + H+ (R04440, EC 1.1.1.86). Catalysed by ketol-acid reductoisomerase: ilvC.
* Alternative to steps 2-3: (S)-2-Acetolactate => (R)-2,3-Dihydroxy-3-methylbutanoate. (R)-2,3-Dihydroxy-3-methylbutanoate + NADP+ <=> (S)-2-Acetolactate + NADPH + H+ (R04439, EC 1.1.1.86). Catalysed by ketol-acid reductoisomerase: ilvC.
4. (R)-2,3-Dihydroxy-3-methylbutanoate <=> 3-Methyl-2-oxobutanoic acid. (R)-2,3-Dihydroxy-3-methylbutanoate <=> 3-Methyl-2-oxobutanoic acid + H2O (R04441, EC 4.2.1.9). Catalysed by dihydroxy-acid dehydratase: ilvD1 (HRM2_01190), ilvD2 (HRM2_21000).
5. 3-Methyl-2-oxobutanoic acid <=> L-Valine. L-Valine + 2-Oxoglutarate <=> 3-Methyl-2-oxobutanoic acid + L-Glutamate (R01214, EC 2.6.1.42). Catalysed by branched-chain amino acid aminotransferase: HRM2_10750, ilvE (HRM2_24560).
6. New starting compound: 2-Oxobutanoate <=> (S)-2-Aceto-2-hydroxybutanoate. Pyruvate + 2-Oxobutanoate <=> (S)-2-Aceto-2-hydroxybutanoate + CO2 (R08648, EC 2.2.1.6). Catalysed by acetolactate synthase I/II/III large subunit: ilvG, ilvB; acetolactate synthase I/III small subunit: ilvH.
7. (S)-2-Aceto-2-hydroxybutanoate <=> (R)-3-Hydroxy-3-methyl-2-oxopentanoate (R05069, EC 1.1.1.86). Catalysed by ketol-acid reductoisomerase: ilvC.
8. (R)-3-Hydroxy-3-methyl-2-oxopentanoate <=> (R)-2,3-Dihydroxy-3-methylpentanoate. (R)-2,3-Dihydroxy-3-methylpentanoate + NADP+ <=> (R)-3-Hydroxy-3-methyl-2-oxopentanoate + NADPH + H+ (R05068, EC 1.1.1.86). Catalysed by ketol-acid reductoisomerase: ilvC.
9. (R)-2,3-Dihydroxy-3-methylpentanoate <=> (S)-3-Methyl-2-oxopentanoic acid. (R)-2,3-Dihydroxy-3-methylpentanoate <=> (S)-3-Methyl-2-oxopentanoic acid + H2O (R05070, EC 4.2.1.9). Catalysed by dihydroxy-acid dehydratase: ilvD1, ilvD2.
10. (S)-3-Methyl-2-oxopentanoic acid <=> L-Isoleucine. L-Isoleucine + 2-Oxoglutarate <=> (S)-3-Methyl-2-oxopentanoic acid + L-Glutamate (R02199, EC 2.6.1.42). Catalysed by branched-chain amino acid aminotransferase: HRM2_10750, ilvE.

Reaction sequence 2
1. L-Aspartate <=> 4-Phospho-L-aspartate. ATP + L-Aspartate <=> ADP + 4-Phospho-L-aspartate (R00480, EC 2.7.2.4). Catalysed by aspartate kinase: lysC (HRM2_35870), HRM2_45800.
2. 4-Phospho-L-aspartate <=> L-Aspartate 4-semialdehyde. L-Aspartate 4-semialdehyde + Orthophosphate + NADP+ <=> 4-Phospho-L-aspartate + NADPH + H+ (R02291, EC 1.2.1.11). Catalysed by aspartate-semialdehyde dehydrogenase: asd (HRM2_29180).
3. L-Aspartate 4-semialdehyde <=> (2S,4S)-4-Hydroxy-2,3,4,5-tetrahydrodipicolinate. L-Aspartate 4-semialdehyde + Pyruvate <=> (2S,4S)-4-Hydroxy-2,3,4,5-tetrahydrodipicolinate + H2O (R10147, EC 4.3.3.7). Catalysed by 4-hydroxy-tetrahydrodipicolinate synthase: dapA (HRM2_42420).
4. (2S,4S)-4-Hydroxy-2,3,4,5-tetrahydrodipicolinate <=> 2,3,4,5-Tetrahydrodipicolinate. 2,3,4,5-Tetrahydrodipicolinate + NAD+ + H2O <=> (2S,4S)-4-Hydroxy-2,3,4,5-tetrahydrodipicolinate + NADH + H+ (R04198, EC 1.17.1.8). Catalysed by 4-hydroxy-tetrahydrodipicolinate reductase: dapB (HRM2_24690). Alternatively: 2,3,4,5-Tetrahydrodipicolinate + NADP+ + H2O <=> (2S,4S)-4-Hydroxy-2,3,4,5-tetrahydrodipicolinate + NADPH + H+ (R04199, EC 1.17.1.8). Catalysed by 4-hydroxy-tetrahydrodipicolinate reductase: dapB.
5. 2,3,4,5-Tetrahydrodipicolinate <=> LL-2,6-Diaminoheptanedioate. LL-2,6-Diaminoheptanedioate + 2-Oxoglutarate <=> 2,3,4,5-Tetrahydrodipicolinate + L-Glutamate + H2O (R07613, EC 2.6.1.83). Catalysed by LL-diaminopimelate aminotransferase: HRM2_02680.
6. LL-2,6-Diaminoheptanedioate <=> meso-2,6-Diaminoheptanedioate (R02735, EC 5.1.1.7). Catalysed by diaminopimelate epimerase: dapF (HRM2_37680).
7. meso-2,6-Diaminoheptanedioate <=> L-Lysine. meso-2,6-Diaminoheptanedioate <=> L-Lysine + CO2 (R00451, EC 4.1.1.20). Catalysed by diaminopimelate decarboxylase: lysA3 (HRM2_10630), lysA4 (HRM2_37410).

Reaction sequence 3
1. Phosphoenolpyruvate + D-Erythrose 4-phosphate <=> 2-Dehydro-3-deoxy-D-arabino-heptonate 7-phosphate. Phosphoenolpyruvate + D-Erythrose 4-phosphate + H2O <=> 2-Dehydro-3-deoxy-D-arabino-heptonate 7-phosphate + Orthophosphate (R01826, EC 2.5.1.54). Catalysed by 3-deoxy-7-phosphoheptulonate synthase: aroF (HRM2_06070), aroH (HRM2_09580).
2. 2-Dehydro-3-deoxy-D-arabino-heptonate 7-phosphate <=> 3-Dehydroquinate. 2-Dehydro-3-deoxy-D-arabino-heptonate 7-phosphate <=> 3-Dehydroquinate + Orthophosphate (R03083, EC 4.2.3.4). Catalysed by 3-dehydroquinate synthase: aroB1 (HRM2_06080), aroB2 (HRM2_14560).
3. 3-Dehydroquinate <=> 3-Dehydroshikimate. 3-Dehydroquinate <=> 3-Dehydroshikimate + H2O (R03084, EC 4.2.1.10). Catalysed by 3-dehydroquinate dehydratase II: aroQ (HRM2_27030).
4. 3-Dehydroshikimate <=> Shikimate. Shikimate + NADP+ <=> 3-Dehydroshikimate + NADPH + H+ (R02413, EC 1.1.1.25). Catalysed by shikimate dehydrogenase: aroE1 (HRM2_22490), aroE2 (HRM2_30830).
5. Shikimate <=> Shikimate 3-phosphate. ATP + Shikimate <=> ADP + Shikimate 3-phosphate (R02412, EC 2.7.1.71). Catalysed by shikimate kinase: aroK (HRM2_04810), aroL (HRM2_22510).
6. Shikimate 3-phosphate <=> 5-O-(1-Carboxyvinyl)-3-phosphoshikimate. Phosphoenolpyruvate + Shikimate 3-phosphate <=> Orthophosphate + 5-O-(1-Carboxyvinyl)-3-phosphoshikimate (R03460, EC 2.5.1.19). Catalysed by 3-phosphoshikimate 1-carboxyvinyltransferase: aroA (HRM2_22500).
7. 5-O-(1-Carboxyvinyl)-3-phosphoshikimate <=> Chorismate. 5-O-(1-Carboxyvinyl)-3-phosphoshikimate <=> Chorismate + Orthophosphate (R01714, EC 4.2.3.5). Catalysed by chorismate synthase: aroC2 (HRM2_22520), aroC3 (HRM2_43510).

Reaction sequence 4
1. Chorismate <=> Anthranilate. Chorismate + Ammonia <=> Anthranilate + Pyruvate + H2O (R00985, EC 4.1.3.27). Catalysed by anthranilate synthase component I: trpE (HRM2_17710); anthranilate synthase component II: trpG (HRM2_17700). Alternatively: Chorismate + L-Glutamine <=> Anthranilate + Pyruvate + L-Glutamate (R00986, EC 4.1.3.27). Catalysed by anthranilate synthase component I: trpE; anthranilate synthase component II: trpG.
2. Anthranilate <=> N-(5-Phospho-D-ribosyl)anthranilate. N-(5-Phospho-D-ribosyl)anthranilate + Diphosphate <=> Anthranilate + 5-Phospho-alpha-D-ribose 1-diphosphate (R01073, EC 2.4.2.18). Catalysed by anthranilate phosphoribosyltransferase: trpD1 (HRM2_16000), trpD2 (HRM2_17690).
3. N-(5-Phospho-D-ribosyl)anthranilate <=> 1-(2-Carboxyphenylamino)-1-deoxy-D-ribulose 5-phosphate (R03509, EC 5.3.1.24). Catalysed by indole-3-glycerol phosphate synthase / phosphoribosylanthranilate isomerase: trpC (HRM2_17680).
4. 1-(2-Carboxyphenylamino)-1-deoxy-D-ribulose 5-phosphate <=> Indoleglycerol phosphate. 1-(2-Carboxyphenylamino)-1-deoxy-D-ribulose 5-phosphate <=> Indoleglycerol phosphate + CO2 + H2O (R03508, EC 4.1.1.48). Catalysed by indole-3-glycerol phosphate synthase / phosphoribosylanthranilate isomerase: trpC.
5. Indoleglycerol phosphate <=> L-Tryptophan. L-Serine + Indoleglycerol phosphate <=> L-Tryptophan + D-Glyceraldehyde 3-phosphate + H2O (R02722, EC 4.2.1.20). Catalysed by tryptophan synthase alpha chain: trpA (HRM2_33430); tryptophan synthase beta chain: trpB (HRM2_33440).

Reaction sequence 5
1. L-Aspartate <=> 4-Phospho-L-aspartate. Reaction R00480 (lysC, HRM2_45800), as in step 1 of reaction sequence 2.
2. 4-Phospho-L-aspartate <=> L-Aspartate 4-semialdehyde. Reaction R02291 (asd), as in step 2 of reaction sequence 2.
3. L-Aspartate 4-semialdehyde <=> L-Homoserine. L-Homoserine + NAD+ <=> L-Aspartate 4-semialdehyde + NADH + H+ (R01773, EC 1.1.1.3). Catalysed by homoserine dehydrogenase: hom (HRM2_13560). Alternatively: L-Homoserine + NADP+ <=> L-Aspartate 4-semialdehyde + NADPH + H+ (R01775, EC 1.1.1.3). Catalysed by homoserine dehydrogenase: hom.
4. L-Homoserine <=> O-Phospho-L-homoserine. ATP + L-Homoserine <=> ADP + O-Phospho-L-homoserine (R01771, EC 2.7.1.39). Catalysed by phosphoserine / homoserine phosphotransferase: HRM2_13550.
5. O-Phospho-L-homoserine <=> L-Threonine. O-Phospho-L-homoserine + H2O <=> L-Threonine + Orthophosphate (R01466, EC 4.2.3.1). Catalysed by threonine synthase: thrC (HRM2_11060).

Reaction sequence 6
1. 3-Methyl-2-oxobutanoic acid + Acetyl-CoA <=> alpha-Isopropylmalate. alpha-Isopropylmalate + CoA <=> Acetyl-CoA + 3-Methyl-2-oxobutanoic acid + H2O (R01213, EC 2.3.3.13). Catalysed by 2-isopropylmalate synthase: leuA2 (HRM2_20960), leuA3 (HRM2_20970).
2. alpha-Isopropylmalate <=> (2R,3S)-3-Isopropylmalate. alpha-Isopropylmalate <=> 2-Isopropylmaleate + H2O (R03968, EC 4.2.1.33). Catalysed by 3-isopropylmalate/(R)-2-methylmalate dehydratase large subunit: leuC1 (HRM2_18030), leuC2 (HRM2_43500); 3-isopropylmalate/(R)-2-methylmalate dehydratase small subunit: leuD1 (HRM2_18040), leuD2 (HRM2_43490). Then: (2R,3S)-3-Isopropylmalate <=> 2-Isopropylmaleate + H2O (R04001, EC 4.2.1.33). Catalysed by 3-isopropylmalate/(R)-2-methylmalate dehydratase large subunit: leuC1, leuC2; 3-isopropylmalate/(R)-2-methylmalate dehydratase small subunit: leuD1, leuD2.
3. (2R,3S)-3-Isopropylmalate => 4-Methyl-2-oxopentanoate. (2R,3S)-3-Isopropylmalate + NAD+ <=> (2S)-2-Isopropyl-3-oxosuccinate + NADH + H+ (R04426, EC 1.1.1.85). Catalysed by 3-isopropylmalate dehydrogenase: leuB (HRM2_04430). Then: 4-Methyl-2-oxopentanoate + CO2 <=> (2S)-2-Isopropyl-3-oxosuccinate (R01652). Non-enzymatic.

Reaction sequence 7
1. D-Glucose 1-phosphate <=> dTDP-glucose. dTTP + D-Glucose 1-phosphate <=> Diphosphate + dTDP-glucose (R02328, EC 2.7.7.24). Catalysed by glucose-1-phosphate thymidylyltransferase: rfbA1 (HRM2_25230), rfbA2 (HRM2_25260).
2. dTDP-glucose <=> dTDP-4-oxo-6-deoxy-D-glucose. dTDP-glucose <=> dTDP-4-oxo-6-deoxy-D-glucose + H2O (R06513, EC 4.2.1.46). Catalysed by dTDP-glucose 4,6-dehydratase: rfbB (HRM2_23040).
3. dTDP-4-oxo-6-deoxy-D-glucose <=> dTDP-4-dehydro-beta-L-rhamnose (R06514, EC 5.1.3.13). Catalysed by dTDP-4-dehydrorhamnose 3,5-epimerase: rfbC1 (HRM2_25240), rfbC2 (HRM2_25270).
4. dTDP-4-dehydro-beta-L-rhamnose <=> dTDP-L-rhamnose. dTDP-L-rhamnose + NADP+ <=> dTDP-4-dehydro-beta-L-rhamnose + NADPH + H+ (R02777, EC 1.1.1.133). Catalysed by dTDP-4-dehydrorhamnose reductase: rfbD (HRM2_21640).

Reaction sequence 8
1. Siroheme <=> 12,18-Didecarboxysiroheme. Siroheme <=> 12,18-Didecarboxysiroheme + 2 CO2 (R12000, EC 4.1.1.111). Catalysed by siroheme decarboxylase: HRM2_05170, nirD (HRM2_22040).
2. 12,18-Didecarboxysiroheme <=> Fe-coproporphyrin III (R12001). Catalysed by Fe-coproporphyrin III synthase: ppqE1 (HRM2_27980).
3. Fe-coproporphyrin III <=> Heme. Fe-coproporphyrin III + 2 S-Adenosyl-L-methionine <=> Heme + 2 CO2 + 2 5'-Deoxyadenosine + 2 L-Methionine (R12002, EC 1.3.98.6). Catalysed by AdoMet-dependent heme synthase: ppqE2 (HRM2_28000).

Reaction sequence 9
1. L-Serine <=> O-Acetyl-L-serine. L-Serine + Acetyl-CoA <=> O-Acetyl-L-serine + CoA (R00586, EC 2.3.1.30). Catalysed by serine O-acetyltransferase: cysE1 (HRM2_06900), cysE2 (HRM2_25340).
2. O-Acetyl-L-serine + Hydrogen sulfide <=> L-Cysteine. O-Acetyl-L-serine + Hydrogen sulfide <=> L-Cysteine + Acetate (R00897, EC 2.5.1.47). Catalysed by cysteine synthase: cysA1 (HRM2_06910).

Reaction sequence 10 (genes listed for only part of it)
1. 5-Phospho-alpha-D-ribose 1-diphosphate <=> 1-(5-Phospho-D-ribosyl)-ATP. 1-(5-Phospho-D-ribosyl)-ATP + Diphosphate <=> ATP + 5-Phospho-alpha-D-ribose 1-diphosphate (R01071, EC 2.4.2.17). Catalysed by ATP phosphoribosyltransferase: hisG (HRM2_10810).
2. 1-(5-Phospho-D-ribosyl)-ATP <=> Phosphoribosyl-AMP. Reaction R04035. No gene is listed for this step.
3. Phosphoribosyl-AMP <=> 5-(5-Phospho-D-ribosylaminoformimino)-1-(5-phosphoribosyl)-imidazole-4-carboxamide. Phosphoribosyl-AMP + H2O <=> 5-(5-Phospho-D-ribosylaminoformimino)-1-(5-phosphoribosyl)-imidazole-4-carboxamide (R04037, EC 3.5.4.19). Catalysed by phosphoribosyl-AMP cyclohydrolase: hisI (HRM2_10820).
4. 5-(5-Phospho-D-ribosylaminoformimino)-1-(5-phosphoribosyl)-imidazole-4-carboxamide <=> N-(5'-Phospho-D-1'-ribulosylformimino)-5-amino-1-(5''-phospho-D-ribosyl)-4-imidazolecarboxamide (R04640, EC 5.3.1.16). Catalysed by phosphoribosylformimino-5-aminoimidazole carboxamide ribotide isomerase: HRM2_44890.
5. N-(5'-Phospho-D-1'-ribulosylformimino)-5-amino-1-(5''-phospho-D-ribosyl)-4-imidazolecarboxamide <=> D-erythro-1-(Imidazol-4-yl)glycerol 3-phosphate. N-(5'-Phospho-D-1'-ribulosylformimino)-5-amino-1-(5''-phospho-D-ribosyl)-4-imidazolecarboxamide + L-Glutamine <=> D-erythro-1-(Imidazol-4-yl)glycerol 3-phosphate + 1-(5'-Phosphoribosyl)-5-amino-4-imidazolecarboxamide + L-Glutamate (R04558, EC 4.3.2.10). Catalysed by imidazole glycerol-phosphate synthase subunit HisF: hisF1 (HRM2_35730), hisF2 (HRM2_36840); imidazole glycerol-phosphate synthase subunit HisH: hisH1 (HRM2_35740), hisH2 (HRM2_36790).
6. D-erythro-1-(Imidazol-4-yl)glycerol 3-phosphate <=> 3-(Imidazol-4-yl)-2-oxopropyl phosphate. D-erythro-1-(Imidazol-4-yl)glycerol 3-phosphate <=> 3-(Imidazol-4-yl)-2-oxopropyl phosphate + H2O (R03457, EC 4.2.1.19). Catalysed by imidazoleglycerol-phosphate dehydratase: hisB (HRM2_29400).
7. 3-(Imidazol-4-yl)-2-oxopropyl phosphate <=> L-Histidinol phosphate. L-Histidinol phosphate + 2-Oxoglutarate <=> 3-(Imidazol-4-yl)-2-oxopropyl phosphate + L-Glutamate (R03243, EC 2.6.1.9). Catalysed by histidinol-phosphate aminotransferase: hisC1 (HRM2_20340), hisC2 (HRM2_24750), hisC3 (HRM2_37910).
8. L-Histidinol phosphate <=> L-Histidinol. L-Histidinol phosphate + H2O <=> L-Histidinol + Orthophosphate (R03013, EC 3.1.3.15). Catalysed by histidinol-phosphatase (PHP family): hisK (HRM2_30690).
9. L-Histidinol <=> L-Histidinal. L-Histidinol + NAD+ <=> L-Histidinal + NADH + H+ (R03012, EC 1.1.1.23). Catalysed by histidinol dehydrogenase: hisD2 (HRM2_45560).
10. L-Histidinal <=> L-Histidine. L-Histidinal + H2O + NAD+ <=> L-Histidine + NADH + H+ (R01163, EC 1.1.1.23). Catalysed by histidinol dehydrogenase: hisD2.

Reaction sequence 11 (genes listed for only part of it)
1. GTP <=> 2,5-Diamino-6-(5-phospho-D-ribosylamino)pyrimidin-4(3H)-one. GTP + 4 H2O <=> Formate + 2,5-Diamino-6-(5-phospho-D-ribosylamino)pyrimidin-4(3H)-one + 2 Orthophosphate (R00425, EC 3.5.4.25). Catalysed by 3,4-dihydroxy 2-butanone 4-phosphate synthase / GTP cyclohydrolase II: ribAB (HRM2_31250).
2. 2,5-Diamino-6-(5-phospho-D-ribosylamino)pyrimidin-4(3H)-one <=> 5-Amino-6-(5'-phosphoribosylamino)uracil. 2,5-Diamino-6-(5-phospho-D-ribosylamino)pyrimidin-4(3H)-one + H2O <=> 5-Amino-6-(5'-phosphoribosylamino)uracil + Ammonia (R03459, EC 3.5.4.26). Catalysed by diaminohydroxyphosphoribosylaminopyrimidine deaminase / 5-amino-6-(5-phosphoribosylamino)uracil reductase: ribD (HRM2_31270).
3. 5-Amino-6-(5'-phosphoribosylamino)uracil <=> 5-Amino-6-(5'-phospho-D-ribitylamino)uracil. 5-Amino-6-(5'-phospho-D-ribitylamino)uracil + NADP+ <=> 5-Amino-6-(5'-phosphoribosylamino)uracil + NADPH + H+ (R03458, EC 1.1.1.193). Catalysed by diaminohydroxyphosphoribosylaminopyrimidine deaminase / 5-amino-6-(5-phosphoribosylamino)uracil reductase: ribD.
4. 5-Amino-6-(5'-phospho-D-ribitylamino)uracil <=> 5-Amino-6-(1-D-ribitylamino)uracil. Reaction R07280. No gene is listed for this step.
5. New starting compound: D-Ribulose 5-phosphate <=> L-3,4-Dihydroxybutan-2-one 4-phosphate. D-Ribulose 5-phosphate <=> L-3,4-Dihydroxybutan-2-one 4-phosphate + Formate (R07281, EC 4.1.99.12). Catalysed by 3,4-dihydroxy 2-butanone 4-phosphate synthase: ribB (HRM2_28350); 3,4-dihydroxy 2-butanone 4-phosphate synthase / GTP cyclohydrolase II: ribAB.
6. 5-Amino-6-(1-D-ribitylamino)uracil + L-3,4-Dihydroxybutan-2-one 4-phosphate <=> 6,7-Dimethyl-8-(D-ribityl)lumazine. 5-Amino-6-(1-D-ribitylamino)uracil + L-3,4-Dihydroxybutan-2-one 4-phosphate <=> 6,7-Dimethyl-8-(D-ribityl)lumazine + 2 H2O + Orthophosphate (R04457, EC 2.5.1.78). Catalysed by 6,7-dimethyl-8-ribityllumazine synthase: ribH (HRM2_31240).
7. 6,7-Dimethyl-8-(D-ribityl)lumazine <=> Riboflavin. 2 6,7-Dimethyl-8-(D-ribityl)lumazine <=> Riboflavin + 5-Amino-6-(1-D-ribitylamino)uracil (R00066, EC 2.5.1.9). Catalysed by riboflavin synthase: ribE (HRM2_31260).
8. Riboflavin <=> FMN. ATP + Riboflavin <=> ADP + FMN (R00549, EC 2.7.1.26). Catalysed by riboflavin kinase / FMN adenylyltransferase: ribF (HRM2_26980).
9. FMN <=> FAD. ATP + FMN <=> Diphosphate + FAD (R00161, EC 2.7.7.2). Catalysed by riboflavin kinase / FMN adenylyltransferase: ribF.

Reaction sequence 12 (genes listed for only part of it)
1. L-Glutamate <=> L-Glutamyl-tRNA(Glu). tRNA(Glu) + L-Glutamate + ATP <=> L-Glutamyl-tRNA(Glu) + Diphosphate + AMP (R05578, EC 6.1.1.17). Catalysed by glutamyl-tRNA synthetase: gltX (HRM2_31340).
2. L-Glutamyl-tRNA(Glu) <=> (S)-4-Amino-5-oxopentanoate. L-Glutamyl-tRNA(Glu) + NADPH + H+ <=> (S)-4-Amino-5-oxopentanoate + tRNA(Glu) + NADP+ (R04109, EC 1.2.1.70). Catalysed by glutamyl-tRNA reductase: hemA (HRM2_10870).
3. (S)-4-Amino-5-oxopentanoate <=> 5-Aminolevulinate. 5-Aminolevulinate <=> (S)-4-Amino-5-oxopentanoate (R02272, EC 5.4.3.8). Catalysed by glutamate-1-semialdehyde 2,1-aminomutase: hemL (HRM2_20470).
4. 5-Aminolevulinate <=> Porphobilinogen. 2 5-Aminolevulinate <=> Porphobilinogen + 2 H2O (R00036, EC 4.2.1.24). Catalysed by porphobilinogen synthase: hemB (HRM2_27990).
5. Porphobilinogen <=> Hydroxymethylbilane. 4 Porphobilinogen + H2O <=> Hydroxymethylbilane + 4 Ammonia (R00084, EC 2.5.1.61). Catalysed by hydroxymethylbilane synthase: hemC (HRM2_35950).
6. Hydroxymethylbilane <=> Uroporphyrinogen III. Hydroxymethylbilane <=> Uroporphyrinogen III + H2O (R03165, EC 4.2.1.75). Catalysed by uroporphyrinogen III methyltransferase / synthase: hemD (HRM2_35960).
7. Uroporphyrinogen III <=> Coproporphyrinogen III. Uroporphyrinogen III <=> Coproporphyrinogen III + 4 CO2 (R03197, EC 4.1.1.37). Catalysed by uroporphyrinogen decarboxylase: uroD (HRM2_47380).
8. Coproporphyrinogen III <=> Protoporphyrinogen IX. Reaction R03220 or R06895. No gene is listed for this step.
9. Protoporphyrinogen IX => Protoporphyrin. Reaction R03222 or R09489 or R12605. No gene is listed for this step.
10. Protoporphyrin <=> Heme. Reaction R00310. No gene is listed for this step.

Reaction sequence 13 (genes listed for only part of it)
1. D-Glyceraldehyde 3-phosphate + Pyruvate <=> 1-Deoxy-D-xylulose 5-phosphate. Pyruvate + D-Glyceraldehyde 3-phosphate <=> 1-Deoxy-D-xylulose 5-phosphate + CO2 (R05636, EC 2.2.1.7). Catalysed by 1-deoxy-D-xylulose-5-phosphate synthase: dxs (HRM2_25680).
2. 1-Deoxy-D-xylulose 5-phosphate <=> 2-C-Methyl-D-erythritol 4-phosphate. 2-C-Methyl-D-erythritol 4-phosphate + NADP+ <=> 1-Deoxy-D-xylulose 5-phosphate + NADPH + H+ (R05688, EC 1.1.1.267). Catalysed by 1-deoxy-D-xylulose-5-phosphate reductoisomerase: dxr (HRM2_17160).
3. 2-C-Methyl-D-erythritol 4-phosphate <=> 4-(Cytidine 5'-diphospho)-2-C-methyl-D-erythritol. 2-C-Methyl-D-erythritol 4-phosphate + CTP <=> 4-(Cytidine 5'-diphospho)-2-C-methyl-D-erythritol + Diphosphate (R05633, EC 2.7.7.60). Catalysed by 2-C-methyl-D-erythritol 4-phosphate cytidylyltransferase: ispD (HRM2_29310).
4. 4-(Cytidine 5'-diphospho)-2-C-methyl-D-erythritol <=> 2-Phospho-4-(cytidine 5'-diphospho)-2-C-methyl-D-erythritol. 4-(Cytidine 5'-diphospho)-2-C-methyl-D-erythritol + ATP <=> 2-Phospho-4-(cytidine 5'-diphospho)-2-C-methyl-D-erythritol + ADP (R05634, EC 2.7.1.148). Catalysed by 4-diphosphocytidyl-2-C-methyl-D-erythritol kinase: ispE (HRM2_16790).
5. 2-Phospho-4-(cytidine 5'-diphospho)-2-C-methyl-D-erythritol <=> 2-C-Methyl-D-erythritol 2,4-cyclodiphosphate. 2-Phospho-4-(cytidine 5'-diphospho)-2-C-methyl-D-erythritol <=> 2-C-Methyl-D-erythritol 2,4-cyclodiphosphate + CMP (R05637, EC 4.6.1.12). Catalysed by 2-C-methyl-D-erythritol 2,4-cyclodiphosphate synthase: ispF (HRM2_23290).
6. 2-C-Methyl-D-erythritol 2,4-cyclodiphosphate <=> 1-Hydroxy-2-methyl-2-butenyl 4-diphosphate. 2-C-Methyl-D-erythritol 2,4-cyclodiphosphate + 2 Reduced ferredoxin <=> 1-Hydroxy-2-methyl-2-butenyl 4-diphosphate + H2O + 2 Oxidized ferredoxin (R08689, EC 1.17.7.1). Catalysed by (E)-4-hydroxy-3-methylbut-2-enyl-diphosphate synthase: ispG (HRM2_12270). Alternatively: 1-Hydroxy-2-methyl-2-butenyl 4-diphosphate + H2O + Oxidized flavodoxin <=> 2-C-Methyl-D-erythritol 2,4-cyclodiphosphate + Reduced flavodoxin (R10859, EC 1.17.7.3). Catalysed by (E)-4-hydroxy-3-methylbut-2-enyl-diphosphate synthase: ispG.
7. 1-Hydroxy-2-methyl-2-butenyl 4-diphosphate <=> Isopentenyl diphosphate. Reaction R05884. No gene is listed for this step.
8. Isopentenyl diphosphate <=> Dimethylallyl diphosphate. Reaction R01123. No gene is listed for this step.

Reaction sequence 14 (genes listed for only part of it)
1. L-Glutamyl-tRNA(Glu) <=> (S)-4-Amino-5-oxopentanoate. Reaction R04109 (hemA), as in step 2 of reaction sequence 12.
2. (S)-4-Amino-5-oxopentanoate <=> 5-Aminolevulinate. Reaction R02272 (hemL), as in step 3 of reaction sequence 12.
3. 5-Aminolevulinate <=> Porphobilinogen. Reaction R00036 (hemB), as in step 4 of reaction sequence 12.
4. Porphobilinogen <=> Hydroxymethylbilane. Reaction R00084 (hemC), as in step 5 of reaction sequence 12.
5. Hydroxymethylbilane <=> Uroporphyrinogen III. Reaction R03165 (hemD), as in step 6 of reaction sequence 12.
6. Uroporphyrinogen III <=> Precorrin 2. 2 S-Adenosyl-L-methionine + Uroporphyrinogen III <=> 2 S-Adenosyl-L-homocysteine + Precorrin 2 (R03194, EC 2.1.1.107). Catalysed by uroporphyrinogen III methyltransferase / synthase: hemD.
7. Precorrin 2 <=> Sirohydrochlorin. Precorrin 2 + NAD+ <=> Sirohydrochlorin + NADH + H+ (R03947, EC 1.3.1.76). Catalysed by precorrin-2 dehydrogenase: cysG (HRM2_10890).
8. Sirohydrochlorin <=> Siroheme. Reaction R02864. No gene is listed for this step.

Reaction sequence 15 (genes listed for only part of it)
1. Chorismate <=> 4-Hydroxybenzoate. Reaction R01302. No gene is listed for this step.
2. 4-Hydroxybenzoate + all-trans-Polyprenyl diphosphate <=> 4-Hydroxy-3-polyprenylbenzoate. all-trans-Polyprenyl diphosphate + 4-Hydroxybenzoate <=> 4-Hydroxy-3-polyprenylbenzoate + Diphosphate (R05000, EC 2.5.1.39). Catalysed by 4-hydroxybenzoate polyprenyltransferase: ubiA (HRM2_45950).
3. 4-Hydroxy-3-polyprenylbenzoate <=> 2-Polyprenylphenol. 2-Polyprenylphenol + CO2 <=> 4-Hydroxy-3-polyprenylbenzoate (R04985, EC 4.1.1.98). Catalysed by 4-hydroxy-3-polyprenylbenzoate decarboxylase: vdcC (HRM2_28770); flavin prenyltransferase: HRM2_45960.
4. 2-Polyprenylphenol <=> 2-Polyprenyl-6-hydroxyphenol. Reaction R08768. No gene is listed for this step.
5. 2-Polyprenyl-6-hydroxyphenol <=> 2-Polyprenyl-6-methoxyphenol. 2-Polyprenyl-6-hydroxyphenol + S-Adenosyl-L-methionine <=> 2-Polyprenyl-6-methoxyphenol + S-Adenosyl-L-homocysteine (R08769, EC 2.1.1.222). Catalysed by 2-polyprenyl-6-hydroxyphenyl methylase / 3-demethylubiquinone-9 3-methyltransferase: ubiG (HRM2_14570).
6. 2-Polyprenyl-6-methoxyphenol <=> 2-Methoxy-6-all-trans-polyprenyl-1,4-benzoquinol. Reaction R12658. No gene is listed for this step.
7. 2-Methoxy-6-all-trans-polyprenyl-1,4-benzoquinol <=> 5-Methoxy-2-methyl-3-(all-trans-polyprenyl)benzene-1,4-diol. S-Adenosyl-L-methionine + 2-Methoxy-6-all-trans-polyprenyl-1,4-benzoquinol <=> S-Adenosyl-L-homocysteine + 5-Methoxy-2-methyl-3-(all-trans-polyprenyl)benzene-1,4-diol (R09737, EC 2.1.1.201). Catalysed by demethylmenaquinone methyltransferase / 2-methoxy-6-polyprenyl-1,4-benzoquinol methylase: ubiE3 (HRM2_11420), ubiE4 (HRM2_15170).
8. 5-Methoxy-2-methyl-3-(all-trans-polyprenyl)benzene-1,4-diol <=> 3-Demethylubiquinol. Reaction R12067. No gene is listed for this step.
9. 3-Demethylubiquinol <=> Ubiquinol. S-Adenosyl-L-methionine + 3-Demethylubiquinol <=> S-Adenosyl-L-homocysteine + Ubiquinol (R12657, EC 2.1.1.64). Catalysed by 2-polyprenyl-6-hydroxyphenyl methylase / 3-demethylubiquinone-9 3-methyltransferase: ubiG.

Reaction sequence 16 (genes listed for only part of it)
1. Ammonia <=> L-Glutamine. ATP + L-Glutamate + Ammonia <=> ADP + Orthophosphate + L-Glutamine (R00253, EC 6.3.1.2). Catalysed by glutamine synthetase: glnA1 (HRM2_06820), glnA2 (HRM2_45740).
2. L-Glutamine <=> Carbamoyl phosphate. 2 ATP + L-Glutamine + HCO3- + H2O <=> 2 ADP + Orthophosphate + L-Glutamate + Carbamoyl phosphate (R00575, EC 6.3.5.5). Catalysed by carbamoyl-phosphate synthase large subunit: carB2 (HRM2_47760); carbamoyl-phosphate synthase small subunit: carA (HRM2_47770).
3. Carbamoyl phosphate <=> L-Citrulline. Carbamoyl phosphate + L-Ornithine <=> Orthophosphate + L-Citrulline (R01398, EC 2.1.3.3). Catalysed by ornithine carbamoyltransferase: argF (HRM2_27560).
4. L-Citrulline <=> N-(L-Arginino)succinate. ATP + L-Citrulline + L-Aspartate <=> AMP + Diphosphate + N-(L-Arginino)succinate (R01954, EC 6.3.4.5). Catalysed by argininosuccinate synthase: argG (HRM2_27550).
5. N-(L-Arginino)succinate <=> L-Arginine. N-(L-Arginino)succinate <=> Fumarate + L-Arginine (R01086, EC 4.3.2.1). Catalysed by argininosuccinate lyase: argH2 (HRM2_27540).
6. L-Arginine <=> CO2 + Ammonia. Reaction R13308. No gene is listed for this step.

Reaction sequence 17 (genes listed for only part of it)
1. L-Valine <=> 3-Methyl-2-oxobutanoic acid. Reaction R01214 (HRM2_10750, ilvE), as in step 5 of reaction sequence 1.
2. 3-Methyl-2-oxobutanoic acid <=> 2-Dehydropantoate. 5,10-Methylenetetrahydrofolate + 3-Methyl-2-oxobutanoic acid + H2O <=> Tetrahydrofolate + 2-Dehydropantoate (R01226, EC 2.1.2.11). Catalysed by 3-methyl-2-oxobutanoate hydroxymethyltransferase: panB (HRM2_02530).
3. 2-Dehydropantoate <=> (R)-Pantoate. Reaction R02472. No gene is listed for this step.
4. New starting compound: L-Aspartate <=> beta-Alanine. L-Aspartate <=> beta-Alanine + CO2 (R00489, EC 4.1.1.15). Catalysed by glutamate decarboxylase: HRM2_37530.
5. (R)-Pantoate + beta-Alanine <=> Pantothenate. ATP + (R)-Pantoate + beta-Alanine <=> AMP + Diphosphate + Pantothenate (R02473, EC 6.3.2.1). Catalysed by pantoate--beta-alanine ligase: panC (HRM2_04770).

Reaction sequence 18
1. Chorismate <=> Prephenate (R01715, EC 5.4.99.5). Catalysed by chorismate mutase / prephenate dehydratase: pheA (HRM2_22480); chorismate mutase / prephenate dehydrogenase: tyrA (HRM2_07590).
2. Prephenate <=> Phenylpyruvate. Prephenate <=> Phenylpyruvate + H2O + CO2 (R01373, EC 4.2.1.51). Catalysed by chorismate mutase / prephenate dehydratase: pheA.
3. Phenylpyruvate <=> L-Phenylalanine. L-Phenylalanine + 2-Oxoglutarate <=> Phenylpyruvate + L-Glutamate (R00694, EC 2.6.1.1, 2.6.1.9). Catalysed by histidinol-phosphate aminotransferase: hisC1, hisC2, hisC3; aspartate aminotransferase: HRM2_31380.

Reaction sequence 19
1. Dimethylallyl diphosphate + Isopentenyl diphosphate <=> Geranyl diphosphate. Dimethylallyl diphosphate + Isopentenyl diphosphate <=> Diphosphate + Geranyl diphosphate (R01658, EC 2.5.1.1). Catalysed by geranylgeranyl diphosphate synthase, type II: HRM2_25670.
2. Geranyl diphosphate + Isopentenyl diphosphate <=> trans,trans-Farnesyl diphosphate. Geranyl diphosphate + Isopentenyl diphosphate <=> Diphosphate + trans,trans-Farnesyl diphosphate (R02003, EC 2.5.1.10). Catalysed by geranylgeranyl diphosphate synthase, type II: HRM2_25670.
3. trans,trans-Farnesyl diphosphate + Isopentenyl diphosphate <=> Geranylgeranyl diphosphate. trans,trans-Farnesyl diphosphate + Isopentenyl diphosphate <=> Diphosphate + Geranylgeranyl diphosphate (R02061, EC 2.5.1.29). Catalysed by geranylgeranyl diphosphate synthase, type II: HRM2_25670.

Reaction sequence 20 (genes listed for only part of it)
1. D-Glucose 1-phosphate <=> ADP-glucose. ATP + D-Glucose 1-phosphate <=> Diphosphate + ADP-glucose (R00948, EC 2.7.7.27). Catalysed by glucose-1-phosphate adenylyltransferase: glgC1 (HRM2_01500), glgC2 (HRM2_08620), glgC3 (HRM2_29010).
2. ADP-glucose <=> Amylose. ADP-glucose + Amylose <=> ADP + Amylose (R02421, EC 2.4.1.21). Catalysed by starch synthase: glgA1 (HRM2_23610), glgA2 (HRM2_29000).
3. Amylose <=> Starch (R02110, EC 2.4.1.18). Catalysed by 1,4-alpha-glucan branching enzyme: glgB2 (HRM2_23620).
4. Starch <=> Maltodextrin. Reaction R11261. No gene is listed for this step.
5. Maltodextrin <=> 1-alpha-D-[(1->4)-alpha-D-Glucosyl](n-1)-alpha-D-glucopyranoside. Reaction R01824. No gene is listed for this step.
6. 1-alpha-D-[(1->4)-alpha-D-Glucosyl](n-1)-alpha-D-glucopyranoside <=> alpha,alpha-Trehalose. Reaction R11256. No gene is listed for this step.

Further reactions
* 3-Oxo-OPC8-CoA <=> OPC6-CoA. OPC6-CoA + Acetyl-CoA <=> CoA + 3-Oxo-OPC8-CoA (R07891, EC 2.3.1.16). Catalysed by acetyl-CoA acyltransferase: fadA (HRM2_48420).
* 3-Oxo-OPC6-CoA <=> OPC4-CoA. OPC4-CoA + Acetyl-CoA <=> CoA + 3-Oxo-OPC6-CoA (R07895, EC 2.3.1.16). Catalysed by acetyl-CoA acyltransferase: fadA.
* 3-Oxo-OPC4-CoA <=> (+)-7-Isojasmonic acid CoA. (+)-7-Isojasmonic acid CoA + Acetyl-CoA <=> CoA + 3-Oxo-OPC4-CoA (R07899, EC 2.3.1.16). Catalysed by acetyl-CoA acyltransferase: fadA.
* Acetyl-CoA <=> Acetoacetyl-CoA. 2 Acetyl-CoA <=> CoA + Acetoacetyl-CoA (R00238, EC 2.3.1.16, 2.3.1.9). Catalysed by acetyl-CoA C-acetyltransferase: atoB1 (HRM2_07720), atoB2 (HRM2_10040), atoB3 (HRM2_36610), atoB5 (HRM2_45290); acetyl-CoA acyltransferase: fadA.
* trans-Anhydromevalonate 5-phosphate <=> Isopentenyl phosphate. trans-Anhydromevalonate 5-phosphate <=> Isopentenyl phosphate + CO2 (R12895, EC 4.1.1.126). Catalysed by flavin prenyltransferase: HRM2_45960.
* 1,4-Dihydroxy-2-naphthoyl-CoA <=> 1,4-Dihydroxy-2-naphthoate. 1,4-Dihydroxy-2-naphthoyl-CoA + H2O <=> 1,4-Dihydroxy-2-naphthoate + CoA (R07262, EC 3.1.2.28). Catalysed by 1,4-dihydroxy-2-naphthoyl-CoA hydrolase: HRM2_06020.
* 2-Phosphoglycolate <=> Glycolate. 2-Phosphoglycolate + H2O <=> Glycolate + Orthophosphate (R01334, EC 3.1.3.18). Catalysed by phosphoglycolate phosphatase: gph1 (HRM2_09000), gph2 (HRM2_44240).
* Glycolate + Oxygen <=> Glyoxylate + Hydrogen peroxide (R00475, EC 1.1.3.15). Catalysed by glycolate dehydrogenase FAD-linked subunit: glcD1 (HRM2_08490), glcD2 (HRM2_18570), glcD3 (HRM2_20390), ldhA (HRM2_28280), glcD4 (HRM2_30740); glycolate dehydrogenase iron-sulfur subunit: glcF1 (HRM2_08480), glcF2 (HRM2_20400), ldhB (HRM2_28270).
* Glyoxylate + L-Glutamate <=> 2-Oxoglutarate + Glycine. Glycine + 2-Oxoglutarate <=> Glyoxylate + L-Glutamate (R00372, EC 2.6.1.44). Catalysed by alanine-glyoxylate transaminase / serine-glyoxylate transaminase / serine-pyruvate transaminase: HRM2_08190.
* Glycine <=> L-Serine. 5,10-Methylenetetrahydrofolate + Glycine + H2O <=> Tetrahydrofolate + L-Serine (R00945, EC 2.1.2.1). Catalysed by glycine hydroxymethyltransferase: glyA (HRM2_31300).
* L-Serine + Glyoxylate <=> Hydroxypyruvate + Glycine (R00588, EC 2.6.1.45). Catalysed by alanine-glyoxylate transaminase / serine-glyoxylate transaminase / serine-pyruvate transaminase: HRM2_08190.
* Hydroxypyruvate <=> D-Glycerate. D-Glycerate + NAD+ <=> Hydroxypyruvate + NADH + H+ (R01388, EC 1.1.1.26). Catalysed by glyoxylate reductase: gyaR (HRM2_20310).
* Hydroxypyruvate <=> D-Glycerate. D-Glycerate + NADP+ <=> Hydroxypyruvate + NADPH + H+ (R01392, EC 1.1.1.79). Catalysed by glyoxylate/succinic semialdehyde reductase: HRM2_28860.
* Glycine <=> Ammonia. Glycine + Tetrahydrofolate + NAD+ <=> 5,10-Methylenetetrahydrofolate + Ammonia + CO2 + NADH + H+ (R01221, EC 1.4.1.27). Catalysed by glycine cleavage system P protein (glycine dehydrogenase) subunit 1: gcvP1 (HRM2_24980); glycine cleavage system P protein (glycine dehydrogenase) subunit 2: gcvP2 (HRM2_24970); dihydrolipoyl dehydrogenase: HRM2_07280, lpdA (HRM2_25010), HRM2_43380; glycine cleavage system T protein (aminomethyltransferase): gcvT (HRM2_25000), HRM2_46020; glycine cleavage system H protein: gcvH (HRM2_24990).
* Demethylmenaquinol <=> Menaquinol. Demethylmenaquinol + S-Adenosyl-L-methionine <=> Menaquinol + S-Adenosyl-L-homocysteine (R09736, EC 2.1.1.163). Catalysed by demethylmenaquinone methyltransferase / 2-methoxy-6-polyprenyl-1,4-benzoquinol methylase: ubiE3, ubiE4.
* D-Mannose 6-phosphate <=> D-Mannose 1-phosphate (R01818, EC 5.4.2.8). Catalysed by phosphomannomutase / phosphoglucomutase: algC (HRM2_40580).
* D-Mannose 1-phosphate <=> GDP-mannose. GTP + D-Mannose 1-phosphate <=> Diphosphate + GDP-mannose (R00885, EC 2.7.7.13). Catalysed by mannose-1-phosphate guanylyltransferase: manC (HRM2_24630).
* Anthraniloyl-CoA <=> 2-Methylquinolin-4-ol. Anthraniloyl-CoA + 2 Malonyl-CoA <=> 2-Methylquinolin-4-ol + 3 CO2 + 3 CoA (R12049, EC 2.3.1.-). Catalysed by acyl carrier protein: acpP (HRM2_31320), HRM2_47170.
* Indoleglycerol phosphate <=> Indole. Indoleglycerol phosphate <=> Indole + D-Glyceraldehyde 3-phosphate (R02340, EC 4.2.1.20). Catalysed by tryptophan synthase alpha chain: trpA; tryptophan synthase beta chain: trpB.
* L-Methionine <=> S-Adenosyl-L-methionine. Orthophosphate + Diphosphate + S-Adenosyl-L-methionine <=> ATP + L-Methionine + H2O (R00177, EC 2.5.1.6). Catalysed by S-adenosylmethionine synthetase: metK (HRM2_23250).
* Acetyl-CoA + Oxaloacetate <=> Citrate. Citrate + CoA <=> Acetyl-CoA + H2O + Oxaloacetate (R00351, EC 2.3.3.1, 2.3.3.5). Catalysed by citrate synthase: gltA1 (HRM2_02710), gltA3 (HRM2_38500); 2-methylcitrate synthase: gltA4 (HRM2_41050).

The pathway described above: Biosynthesis of secondary metabolites - Desulforapulum autotrophicum
KEGG pathway dat01110
Class: Pathway map
